One subsystem of Path2Models BMID000000142015, a genome-scale metabolic model of Chlamydia trachomatis serovar A (strain A2497): 12 reactions and 4 genes.
The model assigns no subsystems; reactions are grouped by the KEGG pathway of their KEGG reaction, so a group may be only a fragment of its pathway. Arrows are two-way because the pipeline did not curate directions.

- H(+) + 4-Hydroxy-3-polyprenylbenzoate ⇌ CO(2) + 2-Polyprenylphenol in the intracellular. 4-hydroxy-3-polyprenylbenzoate carboxy-lyase (EC 4.1.1.-), encoded by CTR_2141.
- H(+) + 4-hydroxy-3-octaprenylbenzoate ⇌ CO(2) + 2-octaprenylphenol in the intracellular. 3-octaprenyl-4-hydroxybenzoate carboxy-lyase (EC 4.1.1.-), encoded by CTR_2141 or MetaCyc_GJU4_231_MONOMER.
- 3-(all-trans-octaprenyl)benzene-1,2-diol + H2O + NADP(+) ⇌ H(+) + 2-octaprenylphenol + dioxygen + NADPH in the intracellular. R04987 (EC 1.14.13.-), no gene assigned.
- H(+) + Phylloquinone + S-adenosyl-L-homocysteine ⇌ S-adenosyl-L-methionine + demethylphylloquinone in the intracellular. R06859 (EC 2.1.1.163), encoded by CTR_4291.
- H(+) + S-adenosyl-L-homocysteine + Menaquinone ⇌ S-adenosyl-L-methionine + 2-Demethylmenaquinone in the intracellular. S-adenosyl-L-methione:demethylmenaquinone methyltransferase (EC 2.1.1.163), encoded by CTR_4291.
- S-adenosyl-L-homocysteine + 2-Polyprenyl-3-methyl-6-methoxy-1,4-benzoquinone ⇌ S-adenosyl-L-methionine + 2-Polyprenyl-6-methoxy-1,4-benzoquinone in the intracellular. R08774 (EC 2.1.1.201), encoded by CTR_4291.
- H(+) + S-adenosyl-L-homocysteine + 2-Octaprenyl-3-methyl-6-methoxy-1,4-benzoquinone ⇌ S-adenosyl-L-methionine + 6-methoxy-2-octaprenyl-1,4-benzoquinone in the intracellular. methyltransferase (EC 2.1.1.163, 2.1.1.201), encoded by CTR_4291.
- H(+) + 2-methoxy-6-(all-trans-octaprenyl)phenol + S-adenosyl-L-homocysteine ⇌ S-adenosyl-L-methionine + 3-(all-trans-octaprenyl)benzene-1,2-diol in the intracellular. S-adenosyl-L-methionine:3-(all-trans-octaprenyl)benzene-1,2-diol 2-O-methyltransferase (EC 2.1.1.222, 2.1.1.64), no gene assigned.
- H(+) + diphosphate(3-) + 4-Hydroxy-3-polyprenylbenzoate ⇌ 4-hydroxybenzoate + all-trans-Polyprenyl diphosphate in the intracellular. Polyisopentenylpyrolinate:4-hydroxybenzoate nonaprenyltransferase (EC 2.5.1.-, 2.5.1.39), encoded by CTR_2131.
- 4-hydroxybenzoate + all-trans-Octaprenyl diphosphate ⇌ diphosphate(3-) + 4-hydroxy-3-octaprenylbenzoate in the intracellular. all-trans-octaprenyl-diphosphate:4-hydroxybenzoate 3-octaprenyltransferase (EC 2.5.1.-, 2.5.1.39), encoded by CTR_2131.
- all-trans-Hexaprenyl diphosphate + 4-hydroxybenzoate ⇌ diphosphate(3-) + 3-hexaprenyl-4-hydroxybenzoate in the intracellular. R05616 (EC 2.5.1.-, 2.5.1.39), no gene assigned.
- H(+) + diphosphate(3-) + nonaprenyl-4-hydroxybenzoate ⇌ 4-hydroxybenzoate + Solanesyl diphosphate in the intracellular. solanesyl-diphosphate:4-hydroxybenzoate nonaprenyltransferase (EC 2.5.1.39), no gene assigned.

Genes: CTR_2141, MetaCyc_GJU4_231_MONOMER, CTR_2131, CTR_4291

Subsystem: Ubiquinone and other terpenoid-quinone biosynthesis